De Novo Triacylglycerol Biosynthesis TG(16:0/20:5(5Z,8Z,11Z,14Z,17Z)/22:0) (SMP0065418, PW066428)

Organism: Mus musculus
Category: Metabolite Pathway / Metabolic
Propagated by homology from SMP0018173

Description:
A triglyceride (TG, triacylglycerol, TAG, or triacylglyceride) is an ester derived from glycerol and three fatty acids. Triglycerides are the main constituents of body fat in humans and other animals, as well as vegetable fat. They are also present in the blood to enable the bidirectional transference of adipose fat and blood glucose from the liver, and are a major component of human skin oils (Wikipedia). De novo biosynthesis of triglycerides is also known as the phosphatidic acid pathway, and it is mainly associated with the liver and adipose tissue. All membrane-localized enzymes are coloured dark green in the image. First, dihydroxyacetone phosphate (or glycerone phosphate) from glycolysis is used by the cytosolic enzyme glycerol-3-phosphate dehydrogenase [NAD(+)] to synthesize sn-glycerol 3-phosphate. Second, the mitochondrial outer membrane enzyme glycerol-3-phosphate acyltransferase esterifies an acyl-group to the sn-1 position of sn-glycerol 3-phosphate to form 1-acyl-sn-glycerol 3-phosphate (lysophosphatidic acid or LPA). The next three steps are localized to the endoplasmic reticulum membrane. The enzyme 1-acyl-sn-glycerol-3-phosphate acyltransferase converts LPA into phosphatidic acid (1,2-diacyl-sn-glycerol 3-phosphate) by esterifying an acyl-group to the sn-2 position of the glycerol backbone. Next, magnesium-dependent phosphatidate phosphatase catalyzes the conversion of phosphatidic acid into diacylglycerol. Last, the enzyme diacylglycerol O-acyltransferase synthesizes triacylglycerol from diacylglycerol and a fatty acyl-CoA.

Steps:
1. NADH + Dihydroxyacetone phosphate + Hydrogen Ion => NAD + Glycerol 3-phosphate; catalysed by Glycerol-3-phosphate dehydrogenase [NAD(+)], cytoplasmic (Gpd1)
2. Palmityl-CoA + Glycerol 3-phosphate => Coenzyme A + LPA(16:0/0:0); catalysed by Glycerol-3-phosphate acyltransferase 1, mitochondrial (Gpam)
3. Transport: LPA(16:0/0:0) [Mitochondrial Outer Membrane] => LPA(16:0/0:0) [Endoplasmic Reticulum Membrane]
4. Eicosapentaenoyl-CoA + LPA(16:0/0:0) => Coenzyme A + PA(16:0/20:5(5Z,8Z,11Z,14Z,17Z)); catalysed by 1-acyl-sn-glycerol-3-phosphate acyltransferase beta (Agpat2)
5. Water + PA(16:0/20:5(5Z,8Z,11Z,14Z,17Z)) => DG(16:0/20:5(5Z,8Z,11Z,14Z,17Z)/0:0) + Phosphate; catalysed by Phosphatidate phosphatase LPIN1 (Lpin1)
6. DG(16:0/20:5(5Z,8Z,11Z,14Z,17Z)/0:0) + Docosanoyl-CoA => Coenzyme A + TG(16:0/20:5(5Z,8Z,11Z,14Z,17Z)/22:0); catalysed by Diacylglycerol O-acyltransferase 1 (Dgat1)

Linked pathways:
Glycolysis via Dihydroxyacetone phosphate

Proteins:
Diacylglycerol O-acyltransferase 1 (Dgat1, Q9Z2A7); Glycerol-3-phosphate acyltransferase 1, mitochondrial (Gpam, Q61586); Phosphatidate phosphatase LPIN1 (Lpin1, Q91ZP3); 1-acyl-sn-glycerol-3-phosphate acyltransferase beta (Agpat2, Q8K3K7); Glycerol-3-phosphate dehydrogenase [NAD(+)], cytoplasmic (Gpd1, P13707)

Metabolites:
Coenzyme A; DG(16:0/20:5(5Z,8Z,11Z,14Z,17Z)/0:0); Dihydroxyacetone phosphate; Docosanoyl-CoA; Eicosapentaenoyl-CoA; Glycerol 3-phosphate; Hydrogen Ion; LPA(16:0/0:0); NAD; NADH; PA(16:0/20:5(5Z,8Z,11Z,14Z,17Z)); Palmityl-CoA; Phosphate; TG(16:0/20:5(5Z,8Z,11Z,14Z,17Z)/22:0); Water

References:
PMID 8944226, PMID 3027100, PMID 3755721, PMID 3015943, PMID 11792863, PMID 11138012, PMID 16141072